Biosynthesis of secondary metabolites in Saccharomyces cerevisiae (part 2 of 4)
Subsystem of Saccharomyces_cerevisiae (Yeast-Species-GEMs, yeastGEM), a genome-scale metabolic model of Saccharomyces cerevisiae. It holds 605 reactions and 293 genes.

reaction | equation | compartment | EC | gene rule | PMID
r_0504: glycine-cleavage complex (lipoamide) | H+ + L-glycine + lipoamide -> CO2 + S(8)-aminomethyldihydrolipoamide | mitochondrion | 1.4.4.2, 1.8.1.4, 2.1.2.10 | GCV3 [YAL044C] and GCV1 [YDR019C] and LPD1 [YFL018C] and GCV2 [YMR189W] | -
r_0509: glycine-cleavage system (lipoamide) | S(8)-aminomethyldihydrolipoamide + THF -> 5,10-methylenetetrahydrofolate + ammonium + dihydrolipoamide | mitochondrion | 1.4.4.2, 1.8.1.4, 2.1.2.10 | GCV3 [YAL044C] and GCV1 [YDR019C] and LPD1 [YFL018C] and GCV2 [YMR189W] | -
r_0063: 3-methyl-2-oxobutanoate hydroxymethyltransferase | 3-methyl-2-oxobutanoate + 5,10-methylenetetrahydrofolate + H2O -> 2-dehydropantoate + THF | mitochondrion | 2.1.2.11 | ECM31 [YBR176W] | -
r_0501: glycine cleavage system | L-glycine + NAD + THF -> 5,10-methylenetetrahydrofolate + ammonium + CO2 + NADH | mitochondrion | 1.4.4.2, 1.8.1.4, 2.1.2.10 | GCV3 [YAL044C] and GCV1 [YDR019C] and LPD1 [YFL018C] and GCV2 [YMR189W] | -
r_0503: glycine hydroxymethyltransferase | L-serine + THF <-> 5,10-methylenetetrahydrofolate + H2O + L-glycine | mitochondrion | 2.1.2.1 | SHM1 [YBR263W] | -
r_0081: 5-aminolevulinate synthase | H+ + L-glycine + succinyl-CoA -> 5-aminolevulinate + CO2 + CoA | mitochondrion | 2.3.1.37 | HEM1 [YDR232W] | -
r_0506: glycine-cleavage complex (lipoylprotein) | H+ + L-glycine + lipoylprotein -> CO2 + S(8)-aminomethyldihydrolipoylprotein | mitochondrion | 1.4.4.2, 1.8.1.4, 2.1.2.10 | GCV3 [YAL044C] and GCV1 [YDR019C] and LPD1 [YFL018C] and GCV2 [YMR189W] | -
r_0507: glycine-cleavage complex (lipoylprotein) | S(8)-aminomethyldihydrolipoylprotein + THF -> 5,10-methylenetetrahydrofolate + ammonium + dihydrolipoylprotein | mitochondrion | 1.4.4.2, 1.8.1.4, 2.1.2.10 | GCV3 [YAL044C] and GCV1 [YDR019C] and LPD1 [YFL018C] and GCV2 [YMR189W] | -
r_0508: glycine-cleavage complex (lipoylprotein) | dihydrolipoylprotein + NAD -> H+ + lipoylprotein + NADH | mitochondrion | 1.4.4.2, 1.8.1.4, 2.1.2.10 | GCV3 [YAL044C] and GCV1 [YDR019C] and LPD1 [YFL018C] and GCV2 [YMR189W] | -
r_1022: succinate-CoA ligase (ADP-forming) | ADP + phosphate + succinyl-CoA -> ATP + CoA + succinate | mitochondrion | 6.2.1.5 | LSC2 [YGR244C] and LSC1 [YOR142W] | -
r_1021: succinate dehydrogenase (ubiquinone-6) | succinate + ubiquinone-6 <-> fumarate + ubiquinol-6 | mitochondrion | 1.3.5.1 | (SDH4 [YDR178W] and SDH9 [YJL045W] and SDH3 [YKL141W] and SDH2 [YLL041C]) or (SDH4 [YDR178W] and SDH3 [YKL141W] and SDH1 [YKL148C] and SDH2 [YLL041C]) or (SHH4 [YLR164W] and SDH9 [YJL045W] and SDH3 [YKL141W] and SDH2 [YLL041C]) | -
r_0451: fumarase | fumarate + H2O <-> (S)-malate | mitochondrion | 4.2.1.2 | FUM1 [YPL262W] | -
r_0713: malate dehydrogenase | (S)-malate + NAD <-> H+ + NADH + oxaloacetate | mitochondrion | 1.1.1.37 | MDH1 [YKL085W] | -
r_0028: 2-methylcitrate synthase | H2O + oxaloacetate + propionyl-CoA -> 2-methylcitrate + CoA + H+ | mitochondrion | 2.3.3.1 | CIT3 [YPR001W] | -
r_1088: valine transaminase, mitochondiral | 2-oxoglutarate + L-valine <-> 3-methyl-2-oxobutanoate + L-glutamate | mitochondrion | 2.6.1.42 | BAT1 [YHR208W] | -
r_0818: ornithine transacetylase | L-glutamate + N(2)-acetyl-L-ornithine -> N-acetyl-L-glutamate + ornithine | mitochondrion | 2.3.1.1, 2.3.1.35 | ARG7 [YMR062C] | -
r_2131: isocitrate dehydrogenase | isocitrate + NADP(+) -> 2-oxoglutarate + CO2 + NADPH | mitochondrion | 1.1.1.42 | IDP1 [YDL066W] | -
r_0178: aldehyde dehydrogenase (indole-3-acetaldehyde, NADP) | H2O + indol-3-ylacetaldehyde + NADP(+) -> 2 H+ + indole-3-acetate + NADPH | mitochondrion | 1.2.1.5 | ALD5 [YER073W] or ALD4 [YOR374W] | -
r_0060: 3-isopropylmalate dehydratase | (2R,3S)-3-isopropylmalate <-> 2-isopropylmaleic acid + H2O | cytoplasm | 4.2.1.33 | LEU1 [YGL009C] | -
r_0061: 3-isopropylmalate dehydrogenase | (2R,3S)-3-isopropylmalate + NAD -> (2S)-2-isopropyl-3-oxosuccinate + H+ + NADH | cytoplasm | 1.1.1.85 | LEU2 [YCL018W] | -
r_0029: 2-oxo-4-methyl-3-carboxypentanoate decarboxylation | (2S)-2-isopropyl-3-oxosuccinate + H+ -> 4-methyl-2-oxopentanoate + CO2 | cytoplasm | 2.6.1.42 | BAT2 [YJR148W] | -
r_0069: 4-hydroxy-L-threonine synthase | 4-(phosphonooxy)-L-threonine + H2O -> 4-hydroxy-L-threonine + phosphate | cytoplasm | 4.2.3.1 | THR4 [YCR053W] | -
r_0100: acetyl-CoA C-acyltransferase (palmitoyl-CoA) | 3-oxooctadecanoyl-CoA + CoA -> acetyl-CoA + palmitoyl-CoA | peroxisome | 2.3.1.16 | POT1 [YIL160C] | -
r_0301: citrate synthase, peroxisomal | acetyl-CoA + H2O + oxaloacetate -> citrate + CoA + H+ | peroxisome | 2.3.3.16 | CIT2 [YCR005C] | -
r_0717: malate synthase | acetyl-CoA + glyoxylate + H2O -> (S)-malate + CoA + H+ | peroxisome | 2.3.3.9 | MLS1 [YNL117W] | -
r_0715: malate dehydrogenase, peroxisomal | (S)-malate + NAD <-> H+ + NADH + oxaloacetate | peroxisome | 1.1.1.37 | MDH3 [YDL078C] | -
r_0218: aspartate transaminase | 2-oxoglutarate + L-aspartate <-> L-glutamate + oxaloacetate | peroxisome | 2.6.1.1 | AAT2 [YLR027C] | -
r_1065: tyrosine transaminase | 3-(4-hydroxyphenyl)pyruvate + L-glutamate -> 2-oxoglutarate + L-tyrosine | peroxisome | 2.6.1.1 | AAT2 [YLR027C] | -
r_0683: L-erythro-4-hydroxyglutamate:2-oxoglutarate aminotransferase | 2-oxoglutarate + erythro-4-hydroxy-L-glutamic acid -> 4-hydroxy-2-oxoglutarate + L-glutamate | peroxisome | 2.6.1.1 | AAT2 [YLR027C] | -
r_0123: acyl-CoA oxidase (hexadecanoyl-CoA) | oxygen + palmitoyl-CoA -> hexadec-2-enoyl-CoA + hydrogen peroxide | peroxisome | 1.3.3.6 | POX1 [YGL205W] | -
r_0847: peroxisomal acyl-CoA thioesterase | H2O + palmitoyl-CoA -> CoA + H+ + palmitate | peroxisome | 3.1.2.2 | TES1 [YJR019C] | -
r_0101: acetyl-CoA C-acyltransferase (tetracosanoyl-CoA) | 3-oxohexacosanoyl-CoA + CoA -> acetyl-CoA + tetracosanoyl-CoA | peroxisome | 2.3.1.16 | POT1 [YIL160C] | -
r_2241: acyl-CoA oxidase (tetracosanoyl-CoA) | oxygen + tetracosanoyl-CoA -> hydrogen peroxide + trans-tetracos-2-enoyl-CoA | peroxisome | 1.3.3.6 | POX1 [YGL205W] | -
r_0102: acetyl-CoA C-acyltransferase (myristoyl-CoA) | 3-oxopalmitoyl-CoA + CoA -> acetyl-CoA + myristoyl-CoA | peroxisome | 2.3.1.16 | POT1 [YIL160C] | -
r_0125: acyl-CoA oxidase (tetradecanoyl-CoA) | myristoyl-CoA + oxygen -> hydrogen peroxide + trans-tetradec-2-enoyl-CoA | peroxisome | 1.3.3.6 | POX1 [YGL205W] | -
r_0848: peroxisomal acyl-CoA thioesterase | H2O + myristoyl-CoA -> CoA + H+ + myristate | peroxisome | 3.1.2.2 | TES1 [YJR019C] | -
r_0105: acetyl-CoA C-acyltransferase (lauroyl-CoA) | 3-oxotetradecanoyl-CoA + CoA -> acetyl-CoA + lauroyl-CoA | peroxisome | 2.3.1.16 | POT1 [YIL160C] | -
r_0121: acyl-CoA oxidase (dodecanoyl-CoA) | lauroyl-CoA + oxygen -> hydrogen peroxide + trans-dodec-2-enoyl-CoA | peroxisome | 1.3.3.6 | POX1 [YGL205W] | -
r_0845: peroxisomal acyl-CoA thioesterase | H2O + lauroyl-CoA -> CoA + H+ + laurate | peroxisome | 3.1.2.2 | TES1 [YJR019C] | -
r_0106: acetyl-CoA C-acyltransferase (octanoyl-CoA) | 3-oxodecanoyl-CoA + CoA -> acetyl-CoA + octanoyl-CoA | peroxisome | 2.3.1.16 | POT1 [YIL160C] | -
r_0850: peroxisomal acyl-CoA thioesterase | H2O + octanoyl-CoA -> CoA + H+ + octanoate | peroxisome | 3.1.2.2 | TES1 [YJR019C] | -
r_2238: acyl-CoA oxidase (octanoyl-CoA) | octanoyl-CoA + oxygen -> hydrogen peroxide + trans-oct-2-enoyl-CoA | peroxisome | 1.3.3.6 | POX1 [YGL205W] | -
r_0107: acetyl-CoA C-acyltransferase (decanoyl-CoA) | 3-oxolauroyl-CoA + CoA -> acetyl-CoA + decanoyl-CoA | peroxisome | 2.3.1.16 | POT1 [YIL160C] | -
r_0120: acyl-CoA oxidase (decanoyl-CoA) | decanoyl-CoA + oxygen -> hydrogen peroxide + trans-dec-2-enoyl-CoA | peroxisome | 1.3.3.6 | POX1 [YGL205W] | -
r_0844: peroxisomal acyl-CoA thioesterase | decanoyl-CoA + H2O -> CoA + decanoate + H+ | peroxisome | 3.1.2.2 | TES1 [YJR019C] | -
r_0114: acetyl-CoA synthetase nuclear | acetate + ATP + CoA -> acetyl-CoA + AMP + diphosphate | nucleus | 6.2.1.1 | ACS2 [YLR153C] | -
r_0122: acyl-CoA oxidase (hexacosanoyl-CoA) | hexacosanoyl-CoA + oxygen -> hydrogen peroxide + trans-hexacos-2-enoyl-CoA | peroxisome | 1.3.3.6 | POX1 [YGL205W] | -
r_0143: adenosine monophosphate deaminase | AMP + H+ + H2O -> ammonium + IMP | cytoplasm | 3.5.4.6 | AMD1 [YML035C] | -
r_0148: adenylate kinase | AMP + ATP -> 2 ADP | cytoplasm | 2.7.4.3 | FAP7 [YDL166C] or ADK1 [YDR226W] | -
r_0149: adenylate kinase | AMP + ATP -> 2 ADP | mitochondrion | 2.7.4.10 | ADK2 [YER170W] | -
r_0150: adenylate kinase (GTP) | AMP + GTP <-> ADP + GDP | mitochondrion | 2.7.4.10 | ADK2 [YER170W] | -
r_0165: mitochondrial alcohol dehydrogenase | acetaldehyde + H+ + NADH -> ethanol + NAD | mitochondrion | 1.1.1.1 | ADH4 [YGL256W] or ADH3 [YMR083W] | -
r_0167: aldehyde dehydrogenase (2-methylbutanol, NAD) | 2-methylbutanal + H+ + NADH -> 2-methylbutanol + NAD | mitochondrion | 1.1.1.1 | ADH4 [YGL256W] or ADH3 [YMR083W] | -
r_0169: aldehyde dehydrogenase (2-phenylethanol, NAD) | H+ + NADH + phenylacetaldehyde -> 2-phenylethanol + NAD | cytoplasm | 1.1.1.-, 1.1.1.1, 1.1.1.284 | ADH5 [YBR145W] or SFA1 [YDL168W] or ADH1 [YOL086C] | -
r_0170: aldehyde dehydrogenase (2-phenylethanol, NAD) | H+ + NADH + phenylacetaldehyde -> 2-phenylethanol + NAD | mitochondrion | 1.1.1.1 | ADH4 [YGL256W] or ADH3 [YMR083W] | -
r_0171: aldehyde dehydrogenase (2-phenylethanol, NADP) | H+ + NADPH + phenylacetaldehyde -> 2-phenylethanol + NADP(+) | cytoplasm | 1.1.1.2 | ADH7 [YCR105W] or ADH6 [YMR318C] | -
r_0172: aldehyde dehydrogenase (3-aminopropanal, NAD) | 3-aminopropanal + H2O + NAD -> beta-alanine + 2 H+ + NADH | cytoplasm | 1.2.1.3 | HFD1 [YMR110C] or ALD3 [YMR169C] or ALD2 [YMR170C] | -
r_0174: aldehyde dehydrogenase (acetylaldehyde, NAD) | acetaldehyde + H2O + NAD -> acetate + 2 H+ + NADH | mitochondrion | 1.2.1.5 | ALD4 [YOR374W] | -
r_0176: aldehyde dehydrogenase (indole-3-acetaldehyde, NAD) | H2O + indol-3-ylacetaldehyde + NAD -> 2 H+ + indole-3-acetate + NADH | mitochondrion | 1.2.1.5 | ALD4 [YOR374W] | -
r_0180: aldehyde dehydrogenase (isoamyl alcohol, NAD) | 3-methylbutanal + H+ + NADH -> isoamylol + NAD | mitochondrion | 1.1.1.1 | ADH4 [YGL256W] or ADH3 [YMR083W] | -
r_0183: aldehyde dehydrogenase (isobutyl alcohol, NAD) | H+ + isobutyraldehyde + NADH -> isobutanol + NAD | mitochondrion | 1.1.1.1 | ADH4 [YGL256W] or ADH3 [YMR083W] | -
r_0185: aldehyde dehydrogenase (phenylacetaldehyde, NAD) | H2O + NAD + phenylacetaldehyde -> 2 H+ + NADH + phenylacetic acid | cytoplasm | 1.2.1.3 | ALD3 [YMR169C] or ALD2 [YMR170C] | -
r_0187: aldehyde dehydrogenase (tryptophol, NAD) | H+ + indol-3-ylacetaldehyde + NADH -> NAD + tryptophol | mitochondrion | 1.1.1.1 | ADH4 [YGL256W] or ADH3 [YMR083W] | -
r_0201: Aminobutyraldehyde dehydrogenase | 4-aminobutanal + H2O + NAD -> gamma-aminobutyrate + 2 H+ + NADH | mitochondrion | 1.2.1.5 | ALD4 [YOR374W] | -
r_0242: C-5 sterol desaturase | episterol + H+ + NADPH + oxygen -> ergosta-5,7,24(28)-trien-3beta-ol + 2 H2O + NADP(+) | cytoplasm | 1.14.19.20 | ERG3 [YLR056W] | -
r_0255: catalase | 2 hydrogen peroxide -> 2 H2O + oxygen | cytoplasm | 1.11.1.6 | CTT1 [YGR088W] | -
r_0256: catalase | 2 hydrogen peroxide -> 2 H2O + oxygen | peroxisome | 1.11.1.6 | CTA1 [YDR256C] | -
r_0281: cis-prenyltransferase step 01 | farnesyl diphosphate + isopentenyl diphosphate -> diphosphate + geranylgeranyl diphosphate | lipid particle | 2.5.1.87 | RER2 [YBR002C] or SRT1 [YMR101C] | -
r_0282: cis-prenyltransferase step 02 | geranylgeranyl diphosphate + isopentenyl diphosphate -> diphosphate + pentaprenyl diphosphate | lipid particle | 2.5.1.87 | RER2 [YBR002C] or SRT1 [YMR101C] | -
r_0283: cis-prenyltransferase step 03 | isopentenyl diphosphate + pentaprenyl diphosphate -> diphosphate + hexaprenyl diphosphate | lipid particle | 2.5.1.87 | RER2 [YBR002C] or SRT1 [YMR101C] | -
r_0284: cis-prenyltransferase step 04 | hexaprenyl diphosphate + isopentenyl diphosphate -> diphosphate + heptaprenyl diphosphate | lipid particle | 2.5.1.87 | RER2 [YBR002C] or SRT1 [YMR101C] | -
r_0285: cis-prenyltransferase step 05 | heptaprenyl diphosphate + isopentenyl diphosphate -> diphosphate + octaprenyl diphosphate | lipid particle | 2.5.1.87 | RER2 [YBR002C] or SRT1 [YMR101C] | -
r_0286: cis-prenyltransferase step 06 | isopentenyl diphosphate + octaprenyl diphosphate -> diphosphate + nonaprenyl diphosphate | lipid particle | 2.5.1.87 | RER2 [YBR002C] or SRT1 [YMR101C] | -
r_0287: cis-prenyltransferase step 07 | isopentenyl diphosphate + nonaprenyl diphosphate -> decaprenyl diphosphate + diphosphate | lipid particle | 2.5.1.87 | RER2 [YBR002C] or SRT1 [YMR101C] | -
r_0288: cis-prenyltransferase step 08 | decaprenyl diphosphate + isopentenyl diphosphate -> diphosphate + undecaprenyl diphosphate | lipid particle | 2.5.1.87 | RER2 [YBR002C] or SRT1 [YMR101C] | -
r_0289: cis-prenyltransferase step 09 | isopentenyl diphosphate + undecaprenyl diphosphate -> diphosphate + dodecaprenyl diphosphate | lipid particle | 2.5.1.87 | RER2 [YBR002C] or SRT1 [YMR101C] | -
r_0290: cis-prenyltransferase step 10 | dodecaprenyl diphosphate + isopentenyl diphosphate -> diphosphate + tridecaprenyl diphosphate | lipid particle | 2.5.1.87 | RER2 [YBR002C] or SRT1 [YMR101C] | -
r_0291: cis-prenyltransferase step 11 | isopentenyl diphosphate + tridecaprenyl diphosphate -> diphosphate + tetradecaprenyl diphosphate | lipid particle | 2.5.1.87 | RER2 [YBR002C] or SRT1 [YMR101C] | -
r_0292: cis-prenyltransferase step 12 | isopentenyl diphosphate + tetradecaprenyl diphosphate -> diphosphate + pentadecaprenyl diphosphate | lipid particle | 2.5.1.87 | RER2 [YBR002C] or SRT1 [YMR101C] | -
r_0293: cis-prenyltransferase step 13 | isopentenyl diphosphate + pentadecaprenyl diphosphate -> diphosphate + hexadecaprenyl diphosphate | lipid particle | 2.5.1.87 | RER2 [YBR002C] or SRT1 [YMR101C] | -
r_0294: cis-prenyltransferase step 14 | hexadecaprenyl diphosphate + isopentenyl diphosphate <-> diphosphate + heptadecaprenyl diphosphate | lipid particle | 2.5.1.87 | RER2 [YBR002C] or SRT1 [YMR101C] | -
r_0295: cis-prenyltransferase step 15 | heptadecaprenyl diphosphate + isopentenyl diphosphate <-> diphosphate + octadecaprenyl diphosphate | lipid particle | 2.5.1.87 | RER2 [YBR002C] or SRT1 [YMR101C] | -
r_0296: cis-prenyltransferase step 16 | isopentenyl diphosphate + octadecaprenyl diphosphate -> diphosphate + nonadecaprenyl diphosphate | lipid particle | 2.5.1.87 | RER2 [YBR002C] or SRT1 [YMR101C] | -
r_0297: cis-prenyltransferase step 17 | isopentenyl diphosphate + nonadecaprenyl diphosphate -> diphosphate + icosaprenyl diphosphate | lipid particle | 2.5.1.87 | RER2 [YBR002C] or SRT1 [YMR101C] | -
r_0298: cis-prenyltransferase step 18 | icosaprenyl diphosphate + isopentenyl diphosphate -> diphosphate + henicosaprenyl diphosphate | lipid particle | 2.5.1.87 | RER2 [YBR002C] or SRT1 [YMR101C] | -
r_0299: cis-prenyltransferase step 19 | henicosaprenyl diphosphate + isopentenyl diphosphate -> diphosphate + docosaprenyl diphosphate | lipid particle | 2.5.1.87 | RER2 [YBR002C] or SRT1 [YMR101C] | -
r_0303: citrate to cis-aconitate(3-), cytoplasmic | citrate <-> cis-aconitate + H2O | cytoplasm | 4.2.1.3 | ACO1 [YLR304C] | -
r_2305: cis-aconitate(3-) to isocitrate | cis-aconitate + H2O <-> isocitrate | cytoplasm | 4.2.1.3 | ACO1 [YLR304C] | -
r_0662: isocitrate lyase | isocitrate -> glyoxylate + succinate | cytoplasm | 4.1.3.1, 4.1.3.30 | ICL1 [YER065C] | -
r_0312: cysteine synthase | hydrogen sulfide + O-acetyl-L-serine -> acetate + H+ + L-cysteine | cytoplasm | 2.5.1.47, 2.5.1.49 | MET17 [YLR303W] | -
r_0311: cystathionine gamma-synthase | L-cysteine + O-acetyl-L-homoserine -> acetate + H+ + L-cystathionine | cytoplasm | 2.5.1.48 | STR2 [YJR130C] | -
r_0308: cystathionine b-lyase | H2O + L-cystathionine -> ammonium + L-homocysteine + pyruvate | cytoplasm | 4.4.1.8 | IRC7 [YFR055W] or STR3 [YGL184C] | -
r_0085: 5-methyltetrahydropteroyltriglutamate-homocysteine S-methyltransferase | 5-methyltetrahydropteroyltri-L-glutamic acid + L-homocysteine -> L-methionine + tetrahydropteroyltri-L-glutamic acid | cytoplasm | 2.1.1.14 | MET6 [YER091C] | -
r_0726: methionine adenosyltransferase | ATP + H2O + L-methionine -> diphosphate + phosphate + S-adenosyl-L-methionine | cytoplasm | 2.5.1.6 | SAM2 [YDR502C] or SAM1 [YLR180W] | -
r_0544: homocysteine S-methyltransferase | L-homocysteine + S-adenosyl-L-methionine -> H+ + L-methionine + S-adenosyl-L-homocysteine | cytoplasm | 2.1.1.10 | MHT1 [YLL062C] or SAM4 [YPL273W] | -
r_0986: S-adenosyl-methionine delta-24-sterol-c-methyltransferase | S-adenosyl-L-methionine + zymosterol -> fecosterol + H+ + S-adenosyl-L-homocysteine | cytoplasm | 2.1.1.41 | ERG6 [YML008C] | -
r_1082: uroporphyrinogen methyltransferase | 2 S-adenosyl-L-methionine + uroporphyrinogen III -> H+ + precorrin-2 + 2 S-adenosyl-L-homocysteine | cytoplasm | 2.1.1.107 | MET1 [YKR069W] | -
r_0998: sirohydrochlorin dehydrogenase | NAD + precorrin-2 -> H+ + NADH + sirohydrochlorin | cytoplasm | 1.3.1.76, 4.99.1.4 | MET8 [YBR213W] | -
r_0999: sirohydrochlorin ferrochetalase | iron(2+) + sirohydrochlorin -> 3 H+ + siroheme | cytoplasm | 1.3.1.76, 4.99.1.4 | MET8 [YBR213W] | -
r_0727: methionine synthase | 5-methyltetrahydrofolate + L-homocysteine -> H+ + L-methionine + THF | cytoplasm | 2.1.1.14 | MET6 [YER091C] | -
r_0443: formaldehyde dehydrogenase | formaldehyde + glutathione + NAD -> H+ + NADH + S-formylglutathione | cytoplasm | 1.1.1.-, 1.1.1.1, 1.1.1.284 | SFA1 [YDL168W] | -
r_0463: glucan 1,4-alpha-glucosidase | glycogen + H2O -> D-glucose | cytoplasm | 2.4.1.25, 3.2.1.33 | GDB1 [YPR184W] | -
r_0534: hexokinase (D-glucose:ATP) | ATP + D-glucose -> ADP + D-glucose 6-phosphate + H+ | cytoplasm | 2.7.1.1, 2.7.1.2 | NGK1 [YLR446W] or GLK1 [YCL040W] or HXK1 [YFR053C] or HXK2 [YGL253W] | -
r_0888: phosphoglucomutase | D-glucose 6-phosphate <-> D-glucose 1-phosphate | cytoplasm | 5.4.2.2 | PGM2 [YMR105C] or PGM1 [YKL127W] | -
r_0473: glutamate-5-semialdehyde dehydrogenase | H+ + L-gamma-glutamyl phosphate + NADPH -> L-glutamic 5-semialdehyde + NADP(+) + phosphate | cytoplasm | 1.2.1.41 | PRO2 [YOR323C] | -
r_0511: glycogen phosphorylase | glycogen + phosphate -> D-glucose 1-phosphate | cytoplasm | 2.4.1.1 | GPH1 [YPR160W] | -
r_0525: GTP cyclohydrolase II | GTP + 3 H2O -> 2,5-diamino-4-hydroxy-6-(5-phosphoribosylamino)pyrimidine + diphosphate + formate + 2 H+ | cytoplasm | 3.5.4.25 | RIB1 [YBL033C] | -
r_0533: hexokinase (D-fructose:ATP) | ATP + D-fructose -> ADP + D-fructose 6-phosphate + H+ | cytoplasm | 2.7.1.1 | NGK1 [YLR446W] or HXK1 [YFR053C] or HXK2 [YGL253W] | -
r_0535: hexokinase (D-mannose:ATP) | ATP + D-mannose -> ADP + D-mannose 6-phosphate + H+ | cytoplasm | 2.7.1.1 | NGK1 [YLR446W] or HXK1 [YFR053C] or HXK2 [YGL253W] | -
r_0902: phosphomannomutase | D-mannose 1-phosphate <-> D-mannose 6-phosphate | cytoplasm | 5.4.2.8 | SEC53 [YFL045C] | -
r_0661: isocitrate dehydrogenase (NADP+), peroxisomal | isocitrate + NADP(+) -> 2-oxoglutarate + CO2 + NADPH | peroxisome | 1.1.1.42 | IDP3 [YNL009W] | -
r_0668: itaconate-CoA ligase (ADP-forming) | ATP + CoA + itaconate <-> ADP + itaconyl-CoA + phosphate | mitochondrion | 6.2.1.5 | LSC2 [YGR244C] and LSC1 [YOR142W] | -
r_0675: L-allo-threonine aldolase | L-allothreonine -> acetaldehyde + L-glycine | cytoplasm | 4.1.2.48 | GLY1 [YEL046C] | -
r_0687: L-hydroxyproline reductase (NADP) | 1-pyrroline-3-hydroxy-5-carboxylic acid + 2 H+ + NADPH -> L-proline + NADP(+) | cytoplasm | 1.5.1.2 | PRO3 [YER023W] | -
r_0689: L-serine deaminase | L-serine -> ammonium + pyruvate | cytoplasm | 4.3.1.17, 4.3.1.19 | CHA1 [YCL064C] | -
r_0693: L-threonine deaminase | L-threonine -> 2-oxobutanoate + ammonium | mitochondrion | 4.3.1.19 | ILV1 [YER086W] | -
r_0016: 2-aceto-2-hydroxybutanoate synthase | 2-oxobutanoate + H+ + pyruvate -> (S)-2-acetyl-2-hydroxybutanoate + CO2 | mitochondrion | 2.2.1.6 | (ILV6 [YCL009C] and ILV2 [YMR108W]) or ILV2 [YMR108W] | -
r_0669: ketol-acid reductoisomerase (2-aceto-2-hydroxybutanoate) | (S)-2-acetyl-2-hydroxybutanoate + H+ + NADPH -> (2R,3R)-2,3-dihydroxy-3-methylpentanoate + NADP(+) | mitochondrion | 1.1.1.86 | ILV5 [YLR355C] | -
r_0353: dihydroxy-acid dehydratase (2,3-dihydroxy-3-methylpentanoate) | (2R,3R)-2,3-dihydroxy-3-methylpentanoate -> (S)-3-methyl-2-oxopentanoate + H2O | mitochondrion | 4.2.1.9 | ILV3 [YJR016C] | -
r_0698: lanosterol synthase | (S)-2,3-epoxysqualene -> lanosterol | cytoplasm | 5.4.99.7 | ERG7 [YHR072W] | -
r_0317: cytochrome P450 lanosterol 14-alpha-demethylase (NADP) | 2 H+ + lanosterol + 3 NADPH + 3 oxygen -> 4,4-dimethyl-5alpha-cholesta-8,14,24-trien-3beta-ol + formate + 4 H2O + 3 NADP(+) | cytoplasm | 1.14.13.70, 1.6.2.4 | ERG11 [YHR007C] and NCP1 [YHR042W] | -
r_0231: C-14 sterol reductase | 4,4-dimethyl-5alpha-cholesta-8,14,24-trien-3beta-ol + H+ + NADPH -> 14-demethyllanosterol + NADP(+) | cytoplasm | 1.3.1.70 | ERG24 [YNL280C] | -
r_0722: mannose-1-phosphate guanylyltransferase | D-mannose 1-phosphate + GTP + H+ -> diphosphate + GDP-alpha-D-mannose | cytoplasm | 2.7.7.13 | PSA1 [YDL055C] | -
r_0734: methylisocitrate lyase | (2S,3R)-3-hydroxybutane-1,2,3-tricarboxylic acid -> pyruvate + succinate | mitochondrion | 4.1.3.30 | ICL2 [YPR006C] | -
r_0097: acetolactate synthase | H+ + 2 pyruvate -> 2-acetyllactic acid + CO2 | mitochondrion | 2.2.1.6 | (ILV6 [YCL009C] and ILV2 [YMR108W]) or ILV2 [YMR108W] | -
r_0096: acetohydroxy acid isomeroreductase | 2-acetyllactic acid + H+ + NADPH -> (R)-2,3-dihydroxy-3-methylbutanoate + NADP(+) | mitochondrion | 1.1.1.86 | ILV5 [YLR355C] | -
r_0352: dihydroxy-acid dehydratase (2,3-dihydroxy-3-methylbutanoate) | (R)-2,3-dihydroxy-3-methylbutanoate -> 3-methyl-2-oxobutanoate + H2O | mitochondrion | 4.2.1.9 | ILV3 [YJR016C] | -
r_0961: pyruvate dehydrogenase | CoA + NAD + pyruvate -> acetyl-CoA + CO2 + NADH | mitochondrion | 1.2.4.1, 1.8.1.4, 2.3.1.12 | PDB1 [YBR221C] and PDA1 [YER178W] and LPD1 [YFL018C] and PDX1 [YGR193C] and LAT1 [YNL071W] | -
r_0796: nucleoside diphosphate kinase | ATP + dADP -> ADP + dATP | cytoplasm | 2.7.4.6 | YNK1 [YKL067W] | -
r_0797: nucleoside diphosphate kinase | ATP + dCDP -> ADP + dCTP | cytoplasm | 2.7.4.6 | YNK1 [YKL067W] | -
r_0798: nucleoside diphosphate kinase | ATP + dGDP -> ADP + dGTP | cytoplasm | 2.7.4.6 | YNK1 [YKL067W] | -
r_0799: nucleoside diphosphate kinase | ATP + dTDP -> ADP + dTTP | cytoplasm | 2.7.4.6 | YNK1 [YKL067W] | -
r_0800: nucleoside diphosphate kinase | ATP + GDP -> ADP + GTP | cytoplasm | 2.7.4.6 | YNK1 [YKL067W] | -
r_0801: nucleoside diphosphate kinase | ATP + IDP -> ADP + ITP | cytoplasm | 2.7.4.6 | YNK1 [YKL067W] | -
r_0802: nucleoside diphosphate kinase | ATP + dIDP <-> ADP + dITP | cytoplasm | 2.7.4.6 | YNK1 [YKL067W] | -
r_0803: nucleoside diphosphate kinase | ATP + dUDP <-> ADP + dUTP | cytoplasm | 2.7.4.6 | YNK1 [YKL067W] | -
r_0811: nucleoside-diphosphate kinase (ATP:UDP) | ATP + UDP -> ADP + UTP | cytoplasm | 2.7.4.6 | YNK1 [YKL067W] | -
r_0812: O-acetylhomoserine (thiol)-lyase | methanethiol + O-acetyl-L-homoserine -> acetate + H+ + L-methionine | cytoplasm | 2.5.1.47, 2.5.1.49 | MET17 [YLR303W] | -
r_0813: O-acetylhomoserine (thiol)-lyase | hydrogen sulfide + O-acetyl-L-homoserine -> acetate + H+ + L-homocysteine | cytoplasm | 2.5.1.47, 2.5.1.49 | MET17 [YLR303W] | -
r_0935: porphobilinogen synthase | 2 5-aminolevulinate -> H+ + 2 H2O + porphobilinogen | cytoplasm | 4.2.1.24 | HEM2 [YGL040C] | -
r_0557: hydroxymethylbilane synthase | H2O + 4 porphobilinogen -> 4 ammonium + preuroporphyrinogen | cytoplasm | 2.5.1.61 | HEM3 [YDL205C] | -
r_1083: uroporphyrinogen-III synthase | preuroporphyrinogen -> H2O + uroporphyrinogen III | cytoplasm | 4.2.1.75 | HEM4 [YOR278W] | -
r_1081: uroporphyrinogen decarboxylase (uroporphyrinogen III) | 4 H+ + uroporphyrinogen III -> 4 CO2 + coproporphyrinogen III | cytoplasm | 4.1.1.37 | HEM12 [YDR047W] | -
r_0304: coproporphyrinogen oxidase (O2 required) | coproporphyrinogen III + 2 H+ + oxygen -> 2 CO2 + 2 H2O + protoporphyrinogen | cytoplasm | 1.3.3.3 | HEM13 [YDR044W] | -
r_0940: proline oxidase (NAD) | FAD + L-proline -> 1-pyrroline-5-carboxylate + FADH2 | mitochondrion | 1.5.5.2 | PUT1 [YLR142W] | -
r_0942: protoporphyrinogen oxidase | 3 oxygen + 2 protoporphyrinogen -> 6 H2O + 2 protoporphyrin | mitochondrion | 1.3.3.4 | HEM14 [YER014W] | -
r_0436: ferrochelatase | iron(2+) + protoporphyrin -> ferroheme b + 2 H+ | mitochondrion | 4.99.1.1 | HEM15 [YOR176W] | -
r_0531: Heme O synthase | farnesyl diphosphate + ferroheme b + H2O -> diphosphate + heme o | mitochondrion | 2.5.1.- | COX10 [YPL172C] | -
r_0943: purine-nucleoside phosphorylase | nicotinamide ribose + phosphate -> alpha-D-ribose 1-phosphate(2-) + H+ + nicotinamide | cytoplasm | 2.4.2.1, 2.4.2.28, 3.2.2.3 | URH1 [YDR400W] and MEU1 [YLR017W] and PNP1 [YLR209C] | -
r_0949: guanosine phosphorylase | guanosine + phosphate <-> alpha-D-ribose 1-phosphate(2-) + guanine | cytoplasm | 2.4.2.1 | PNP1 [YLR209C] | -
r_0951: inosine phosphorylase | inosine + phosphate <-> alpha-D-ribose 1-phosphate(2-) + hypoxanthine | cytoplasm | 2.4.2.1 | PNP1 [YLR209C] | -
r_0950: guanosine phosphorylase | guanosine + phosphate <-> alpha-D-ribose 1-phosphate(2-) + guanine | mitochondrion | 2.4.2.1 | PNP1 [YLR209C] | -
r_0957: pyrroline-5-carboxylate reductase | 1-pyrroline-5-carboxylate + 2 H+ + NADPH -> L-proline + NADP(+) | cytoplasm | 1.5.1.2 | PRO3 [YER023W] | -
r_0966: riboflavin kinase | ATP + riboflavin -> ADP + FMN + H+ | mitochondrion | 2.7.1.26 | FMN1 [YDR236C] | -
r_0985: S-adenosyl-L-methionine:3-hexaprenyl-4,5-dihydroxylate O-methyltransferase | 3-hexaprenyl-4,5-dihydroxybenzoic acid + S-adenosyl-L-methionine -> 3-hexaprenyl-4-hydroxy-5-methoxybenzoic acid + H+ + S-adenosyl-L-homocysteine | mitochondrion | 1.14.13.-, 2.1.1.114, 2.1.1.201, 2.1.1.64, 2.7.-.- | COQ4 [YDR204W] and COQ8 [YGL119W] and COQ6 [YGR255C] and COQ9 [YLR201C] and COQ5 [YML110C] and COQ3 [YOL096C] and CAT5 [YOR125C] | -
r_1010: squalene epoxidase (NAD) | H+ + NADH + oxygen + squalene -> (S)-2,3-epoxysqualene + H2O + NAD | endoplasmic reticulum | 1.14.14.17 | ERG1 [YGR175C] | -
r_1011: squalene epoxidase (NADP) | H+ + NADPH + oxygen + squalene -> (S)-2,3-epoxysqualene + H2O + NADP(+) | endoplasmic reticulum | 1.14.14.17 | ERG1 [YGR175C] | -
r_1030: tetrahydrofolate aminomethyltransferase | 5,10-methenyl-THF + H2O -> 5-formyltetrahydrofolic acid + H+ | mitochondrion | 1.4.4.2, 1.8.1.4, 2.1.2.10 | GCV3 [YAL044C] and GCV1 [YDR019C] and LPD1 [YFL018C] and GCV2 [YMR189W] | -
r_1047: trans-pentaprenyltranstransferase | isopentenyl diphosphate + pentaprenyl diphosphate -> diphosphate + hexaprenyl diphosphate | mitochondrion | 2.5.1.- | COQ1 [YBR003W] | -
r_0555: hydroxybenzoate octaprenyltransferase | 4-hydroxybenzoate + hexaprenyl diphosphate -> 3-hexaprenyl-4-hydroxybenzoic acid + diphosphate | mitochondrion | 2.5.1.39 | COQ2 [YNR041C] | -
r_1070: UDPglucose 4-epimerase | UDP-D-glucose <-> UDP-D-galactose | cytoplasm | 5.1.3.2, 5.1.3.3 | GAL10 [YBR019C] | -
r_2154: elongase I (3-oxotetradecanoyl-CoA) | lauroyl-CoA + malonyl-CoA + H+ -> CO2 + CoA + 3-oxotetradecanoyl-CoA | endoplasmic reticulum membrane | 2.3.1.199 | ELO1 [YJL196C] | -
r_2161: B-ketoacyl-CoA reductase ((S)-3-hydroxytetradecanoyl-CoA) | H+ + 3-oxotetradecanoyl-CoA + NADPH -> NADP(+) + (S)-3-hydroxytetradecanoyl-CoA | endoplasmic reticulum membrane | 1.1.1.330 | IFA38 [YBR159W] | -
r_2168: B-hydroxyacyl-CoA dehydratase (trans-tetradec-2-enoyl-CoA) | (S)-3-hydroxytetradecanoyl-CoA <-> H2O + trans-tetradec-2-enoyl-CoA | endoplasmic reticulum membrane | 4.2.1.134 | PHS1 [YJL097W] | -
r_2175: trans-2-enoyl-CoA reductase (n-C14:0CoA) | H+ + NADPH + trans-tetradec-2-enoyl-CoA -> myristoyl-CoA + NADP(+) | endoplasmic reticulum membrane | 1.3.1.93 | TSC13 [YDL015C] | -
r_2155: elongase I (3-oxopalmitoyl-CoA) | malonyl-CoA + H+ + myristoyl-CoA -> CO2 + CoA + 3-oxopalmitoyl-CoA | endoplasmic reticulum membrane | 2.3.1.199 | ELO1 [YJL196C] | -
r_2162: B-ketoacyl-CoA reductase ((S)-3-hydroxypalmitoyl-CoA) | H+ + 3-oxopalmitoyl-CoA + NADPH -> NADP(+) + (S)-3-hydroxypalmitoyl-CoA | endoplasmic reticulum membrane | 1.1.1.330 | IFA38 [YBR159W] | -
r_2169: B-hydroxyacyl-CoA dehydratase (trans-hexadec-2-enoyl-CoA) | (S)-3-hydroxypalmitoyl-CoA <-> H2O + trans-hexadec-2-enoyl-CoA | endoplasmic reticulum membrane | 4.2.1.134 | PHS1 [YJL097W] | -
r_2176: trans-2-enoyl-CoA reductase (n-C16:0CoA) | H+ + NADPH + trans-hexadec-2-enoyl-CoA -> palmitoyl-CoA + NADP(+) | endoplasmic reticulum membrane | 1.3.1.93 | TSC13 [YDL015C] | -
r_2156: elongase II (3-oxooctadecanoyl-CoA) | malonyl-CoA + H+ + palmitoyl-CoA -> CO2 + CoA + 3-oxooctadecanoyl-CoA | endoplasmic reticulum membrane | 2.3.1.199 | ELO2 [YCR034W] | -
r_2163: B-ketoacyl-CoA reductase (3-hydroxyoctadecanoyl-CoA) | H+ + 3-oxooctadecanoyl-CoA + NADPH -> NADP(+) + 3-hydroxyoctadecanoyl-CoA | endoplasmic reticulum membrane | 1.1.1.330 | IFA38 [YBR159W] | -
r_2170: B-hydroxyacyl-CoA dehydratase (trans-octadec-2-enoyl-CoA) | 3-hydroxyoctadecanoyl-CoA <-> H2O + trans-octadec-2-enoyl-CoA | endoplasmic reticulum membrane | 4.2.1.134 | PHS1 [YJL097W] | -
r_2177: trans-2-enoyl-CoA reductase (n-C18:0CoA) | H+ + NADPH + trans-octadec-2-enoyl-CoA -> stearoyl-CoA + NADP(+) | endoplasmic reticulum membrane | 1.3.1.93 | TSC13 [YDL015C] | -
r_2157: elongase II or III (3-oxoicosanoyl-CoA) | malonyl-CoA + H+ + stearoyl-CoA -> CO2 + CoA + 3-oxoicosanoyl-CoA | endoplasmic reticulum membrane | 2.3.1.199 | ELO2 [YCR034W] or ELO3 [YLR372W] | -
r_2164: B-ketoacyl-CoA reductase (3-hydroxyicosanoyl-CoA) | H+ + 3-oxoicosanoyl-CoA + NADPH -> NADP(+) + 3-hydroxyicosanoyl-CoA | endoplasmic reticulum membrane | 1.1.1.330 | IFA38 [YBR159W] | -
r_2171: B-hydroxyacyl-CoA dehydratase (trans-icos-2-enoyl-CoA) | 3-hydroxyicosanoyl-CoA <-> H2O + trans-icos-2-enoyl-CoA | endoplasmic reticulum membrane | 4.2.1.134 | PHS1 [YJL097W] | -